nitratereductionII(assimilatory) in an organism or community that the file does not name
Subsystem of PlantCoreMetabolism v1.3.0 (cropsinsilico/tissue-specific-FBA-models), a genome-scale metabolic model of an organism or community that the file does not name. It holds 5 reactions and 22 genes.

1. FERREDOXIN--NITRITE-REDUCTASE-RXN:Ferredoxin--nitrite reductase (FERREDOXIN_NITRITE_REDUCTASE_RXN_p), EC 1.7.7.1
   6 Reduced_ferredoxins + Nitrite + 8 H+ => 2 H2O + 6 Oxidized_ferredoxins + NH3  (plastid)
   Genes: Glyma.02G132100 or Glyma.07G212800

2. NITRATE-REDUCTASE-NADH-RXN:NIL (NITRATE_REDUCTASE_NADH_RXN_c), EC 1.7.1.1
   H+ + Nitrate + NADH => NAD + Nitrite + H2O  (cytoplasm)
   Genes: Glyma.14G164900 or Glyma.14G165000 or Glyma.06G109200 or Glyma.02G169500 or Glyma.13G083800 or Glyma.13G084000

3. GLUTAMINESYN-RXN:Glutamate--ammonia ligase (GLUTAMINESYN_RXN_c), EC 6.3.1.2
   NH3 + L-Glutamate + 0.35 aATP + 0.65 ATP => L-Glutamine + 0.7 Pi + 0.5 aADP + 0.5 ADP + 0.55 H+ + 0.3 aPi  (cytoplasm)
   Genes: Glyma.07G104500 or Glyma.13G210800 or Glyma.15G186600 or Glyma.14G213200 or Glyma.12G109200 or Glyma.11G215500 or Glyma.15G102000 or Glyma.09G173200 or Glyma.18G041100 or Glyma.14G213300 or Glyma.02G244000 or Glyma.02G243900 or Glyma.02G127500 or Glyma.10G060200

4. GLUTAMINESYN-RXN:Glutamate--ammonia ligase (GLUTAMINESYN_RXN_m), EC 6.3.1.2
   0.1 aATP + 0.9 ATP + L-Glutamate + NH3 => Pi + 0.8 ADP + L-Glutamine + 0.9 H+ + 0.2 aADP  (mitochondrion)
   Genes: Glyma.07G104500 or Glyma.13G210800 or Glyma.15G186600 or Glyma.14G213200 or Glyma.12G109200 or Glyma.11G215500 or Glyma.15G102000 or Glyma.09G173200 or Glyma.18G041100 or Glyma.14G213300 or Glyma.02G244000 or Glyma.02G243900 or Glyma.02G127500 or Glyma.10G060200

5. GLUTAMINESYN-RXN:Glutamate--ammonia ligase (GLUTAMINESYN_RXN_p), EC 6.3.1.2
   NH3 + L-Glutamate + 0.9 ATP + 0.1 aATP => 0.2 aADP + Pi + 0.9 H+ + 0.8 ADP + L-Glutamine  (plastid)
   Genes: Glyma.07G104500 or Glyma.13G210800 or Glyma.15G186600 or Glyma.14G213200 or Glyma.12G109200 or Glyma.11G215500 or Glyma.15G102000 or Glyma.09G173200 or Glyma.18G041100 or Glyma.14G213300 or Glyma.02G244000 or Glyma.02G243900 or Glyma.02G127500 or Glyma.10G060200